blankName (saracardoso/Metabolic_Models): Fatty acid activation (cytosolic)
Organism: Homo sapiens
67 reactions and 17 genes.

- AMP + butyryl-CoA + PPi ⇌ ATP + butyrate + CoA in the cytosol. MAR00156 (EC 6.2.1.2), encoded by ACSM3 or ACSM2B or ACSM1 or ACSM5 or ACSM2A or ACSM4. KEGG R01176; MetaNetX MNXR106508.
- AMP + pentanoyl-CoA + PPi ⇌ ATP + CoA + valeric acid in the cytosol. MAR00165 (EC 6.2.1.2), encoded by ACSM3 or ACSM2B or ACSM1 or ACSM5 or ACSM2A or ACSM4.
- AMP + hexanoyl-CoA + PPi ⇌ ATP + CoA + hexanoic acid in the cytosol. MAR00168 (EC 6.2.1.2), encoded by ACSM3 or ACSM2B or ACSM1 or ACSM5 or ACSM2A or ACSM4.
- AMP + heptanoyl-CoA + PPi → ATP + CoA + heptylic acid in the cytosol. MAR00171 (EC 6.2.1.2), encoded by ACSM3 or ACSM2B or ACSM1 or ACSM5 or ACSM2A or ACSM4. Closed in the default model.
- AMP + octanoyl-CoA + PPi ⇌ ATP + CoA + octanoic acid in the cytosol. MAR00174 (EC 6.2.1.2), encoded by ACSM3 or ACSM2B or ACSM1 or ACSM5 or ACSM2A or ACSM4.
- AMP + nonanoyl-CoA + PPi → ATP + CoA + nonanoic acid in the cytosol. MAR00177 (EC 6.2.1.2), encoded by ACSM3 or ACSM2B or ACSM1 or ACSM5 or ACSM2A or ACSM4. Closed in the default model.
- AMP + decanoyl-CoA + PPi ⇌ ATP + CoA + decanoic acid in the cytosol. MAR00180 (EC 6.2.1.2), encoded by ACSM3 or ACSM2B or ACSM1 or ACSM5 or ACSM2A or ACSM4.
- AMP + PPi + undecanoyl-CoA → ATP + CoA + undecylic acid in the cytosol. MAR00184 (EC 6.2.1.2), encoded by ACSM3 or ACSM2B or ACSM1 or ACSM5 or ACSM2A or ACSM4. Closed in the default model.
- AMP + lauroyl-CoA + PPi ⇌ ATP + CoA + lauric acid in the cytosol. MAR00188 (EC 6.2.1.3), encoded by ACSL4 or ACSBG1 or ACSL3 or ACSBG2 or SLC27A2 or ACSL1 or ACSL6 or ACSL5 or MEIKIN.
- AMP + PPi + tridecanoyl-CoA ⇌ ATP + CoA + tridecylic acid in the cytosol. MAR00192 (EC 6.2.1.3), encoded by ACSL4 or ACSBG1 or ACSL3 or ACSBG2 or SLC27A2 or ACSL1 or ACSL6 or ACSL5 or MEIKIN.
- AMP + myristoyl-CoA + PPi ⇌ ATP + CoA + myristic acid in the cytosol. MAR00196 (EC 6.2.1.3), encoded by ACSL4 or ACSBG1 or ACSL3 or ACSBG2 or SLC27A2 or ACSL1 or ACSL6 or ACSL5 or MEIKIN. MetaNetX MNXR99145.
- (9E)-tetradecenoic acid + ATP + CoA ⇌ (9E)-tetradecenoyl-CoA + AMP + PPi in the cytosol. MAR00200 (EC 6.2.1.3), encoded by ACSL4 or ACSBG1 or ACSL3 or ACSBG2 or SLC27A2 or ACSL1 or ACSL6 or ACSL5 or MEIKIN.
- (7Z)-tetradecenoic acid + ATP + CoA ⇌ (7Z)-tetradecenoyl-CoA + AMP + PPi in the cytosol. MAR00204 (EC 6.2.1.3), encoded by ACSL4 or ACSBG1 or ACSL3 or ACSBG2 or SLC27A2 or ACSL1 or ACSL6 or ACSL5 or MEIKIN.
- 5-tetradecenoyl-CoA + AMP + PPi ⇌ ATP + CoA + physeteric acid in the cytosol. MAR00209 (EC 6.2.1.3), encoded by ACSL4 or ACSBG1 or ACSL3 or ACSBG2 or SLC27A2 or ACSL1 or ACSL6 or ACSL5 or MEIKIN.
- AMP + pentadecanoyl-CoA + PPi ⇌ ATP + CoA + pentadecylic acid in the cytosol. MAR00213 (EC 6.2.1.3), encoded by ACSL4 or ACSBG1 or ACSL3 or ACSBG2 or SLC27A2 or ACSL1 or ACSL6 or ACSL5 or MEIKIN. MetaNetX MNXR99150.
- AMP + palmitoyl-CoA + PPi ⇌ ATP + CoA + palmitate in the cytosol. MAR00217 (EC 6.2.1.3), encoded by ACSL4 or ACSBG1 or ACSL3 or ACSBG2 or SLC27A2 or ACSL1 or ACSL6 or ACSL5 or MEIKIN. PMID 8584017, 10548543, 17379924, 17681178, 10548543. KEGG R01280; MetaNetX MNXR99153.
- AMP + palmitoleoyl-CoA + PPi ⇌ ATP + CoA + palmitolate in the cytosol. MAR00226 (EC 6.2.1.3), encoded by ACSL4 or ACSBG1 or ACSL3 or ACSBG2 or SLC27A2 or ACSL1 or ACSL6 or ACSL5 or MEIKIN. PMID 8584017, 9784915, 10479480.
- 7-hexadecenoyl-CoA + AMP + PPi ⇌ 7-palmitoleic acid + ATP + CoA in the cytosol. MAR00233 (EC 6.2.1.3), encoded by ACSL4 or ACSBG1 or ACSL3 or ACSBG2 or SLC27A2 or ACSL1 or ACSL6 or ACSL5 or MEIKIN.
- AMP + heptadecanoyl-CoA + PPi ⇌ ATP + CoA + margaric acid in the cytosol. MAR00237 (EC 6.2.1.3), encoded by ACSL4 or ACSBG1 or ACSL3 or ACSBG2 or SLC27A2 or ACSL1 or ACSL6 or ACSL5 or MEIKIN.
- (10Z)-heptadecenoic acid + ATP + CoA ⇌ (10Z)-heptadecenoyl-CoA + AMP + PPi in the cytosol. MAR00241 (EC 6.2.1.3), encoded by ACSL4 or ACSBG1 or ACSL3 or ACSBG2 or SLC27A2 or ACSL1 or ACSL6 or ACSL5 or MEIKIN.
- 9-heptadecenoyl-CoA + AMP + PPi ⇌ 9-heptadecylenic acid + ATP + CoA in the cytosol. MAR00245 (EC 6.2.1.3), encoded by ACSL4 or ACSBG1 or ACSL3 or ACSBG2 or SLC27A2 or ACSL1 or ACSL6 or ACSL5 or MEIKIN.
- AMP + PPi + stearoyl-CoA ⇌ ATP + CoA + stearate in the cytosol. MAR00249 (EC 6.2.1.3), encoded by ACSL4 or ACSBG1 or ACOT2 or ACSL3 or ACSBG2 or SLC27A2 or ACSL1 or ACSL6 or ACOT4 or ACSL5 or MEIKIN. PMID 8584017.
- (13Z)-octadecenoic acid + ATP + CoA ⇌ (13Z)-octadecenoyl-CoA + AMP + PPi in the cytosol. MAR00255 (EC 6.2.1.3), encoded by ACSL4 or ACSBG1 or ACSL3 or ACSBG2 or SLC27A2 or ACSL1 or ACSL6 or ACSL5 or MEIKIN.
- (13Z)-octadecenoyl-CoA + AMP + PPi ⇌ (7Z)-octadecenoic acid + ATP + CoA in the cytosol. MAR00271 (EC 6.2.1.3), encoded by ACSL4 or ACSBG1 or ACSL3 or ACSBG2 or SLC27A2 or ACSL1 or ACSL6 or ACSL5 or MEIKIN.
- AMP + cis-vaccenoyl-CoA + PPi ⇌ ATP + cis-vaccenic acid + CoA in the cytosol. MAR00259 (EC 6.2.1.3), encoded by ACSL4 or ACSBG1 or ACSL3 or ACSBG2 or SLC27A2 or ACSL1 or ACSL6 or ACSL5 or MEIKIN.
- ATP + CoA + oleate → AMP + oleoyl-CoA + PPi in the cytosol. MAR00263 (EC 6.2.1.3), encoded by ACSL4 or ACSBG1 or ACSL3 or ACSBG2 or SLC27A2 or ACSL1 or ACSL6 or ACSL5 or MEIKIN. PMID 8584017. MetaNetX MNXR99168.
- (9E)-octadecenoyl-CoA + AMP + PPi ⇌ ATP + CoA + elaidate in the cytosol. MAR00267 (EC 6.2.1.3), encoded by ACSL4 or ACSBG1 or ACSL3 or ACSBG2 or SLC27A2 or ACSL1 or ACSL6 or ACSL5 or MEIKIN.
- (6Z,9Z)-octadecadienoic acid + ATP + CoA ⇌ (6Z,9Z)-octadecadienoyl-CoA + AMP + PPi in the cytosol. MAR00275 (EC 6.2.1.3), encoded by ACSL4 or ACSBG1 or ACSL3 or ACSBG2 or SLC27A2 or ACSL1 or ACSL6 or ACSL5 or MEIKIN.
- AMP + nonadecanoyl-CoA + PPi ⇌ ATP + CoA + nonadecylic acid in the cytosol. MAR00279 (EC 6.2.1.3), encoded by ACSL4 or ACSBG1 or ACSL3 or ACSBG2 or SLC27A2 or ACSL1 or ACSL6 or ACSL5 or MEIKIN.
- AMP + eicosanoyl-CoA + PPi ⇌ ATP + CoA + eicosanoate in the cytosol. MAR00283 (EC 6.2.1.3), encoded by ACSL4 or ACSBG1 or ACSL3 or ACSBG2 or SLC27A2 or ACSL1 or ACSL6 or ACSL5 or MEIKIN. Rhea 46211, 46208; MetaNetX MNXR99181.
- (13Z)-eicosenoic acid + ATP + CoA ⇌ (13Z)-eicosenoyl-CoA + AMP + PPi in the cytosol. MAR00289 (EC 6.2.1.3), encoded by ACSL4 or ACSBG1 or ACSL3 or ACSBG2 or SLC27A2 or ACSL1 or ACSL6 or ACSL5 or MEIKIN.
- (11Z)-eicosenoyl-CoA + AMP + PPi ⇌ ATP + cis-gondoic acid + CoA in the cytosol. MAR00293 (EC 6.2.1.3), encoded by ACSL4 or ACSBG1 or ACSL3 or ACSBG2 or SLC27A2 or ACSL1 or ACSL6 or ACSL5 or MEIKIN.
- 9-eicosenoic acid + ATP + CoA ⇌ 9-eicosenoyl-CoA + AMP + PPi in the cytosol. MAR00297 (EC 6.2.1.3), encoded by ACSL4 or ACSBG1 or ACSL3 or ACSBG2 or SLC27A2 or ACSL1 or ACSL6 or ACSL5 or MEIKIN.
- (8Z,11Z)-eicosadienoyl-CoA + AMP + PPi ⇌ 8,11-eicosadienoic acid + ATP + CoA in the cytosol. MAR00301 (EC 6.2.1.3), encoded by ACSL4 or ACSBG1 or ACSL3 or ACSBG2 or SLC27A2 or ACSL1 or ACSL6 or ACSL5 or MEIKIN.
- (5Z,8Z,11Z)-eicosatrienoyl-CoA + AMP + PPi ⇌ ATP + CoA + mead acid in the cytosol. MAR00305 (EC 6.2.1.3), encoded by ACSL4 or ACSBG1 or ACSL3 or ACSBG2 or SLC27A2 or ACSL1 or ACSL6 or ACSL5 or MEIKIN.
- AMP + heneicosanoyl-CoA + PPi ⇌ ATP + CoA + henicosanoic acid in the cytosol. MAR00309 (EC 6.2.1.3), encoded by ACSL4 or ACSBG1 or ACSL3 or ACSBG2 or SLC27A2 or ACSL1 or ACSL6 or ACSL5 or MEIKIN.
- AMP + docosanoyl-CoA + PPi ⇌ ATP + behenic acid + CoA in the cytosol. MAR00313 (EC 6.2.1.3), encoded by ACSL4 or ACSBG1 or ACSL3 or ACSBG2 or SLC27A2 or ACSL1 or ACSL6 or ACSL5 or MEIKIN.
- (13Z)-docosenoyl-CoA + AMP + PPi ⇌ ATP + cis-erucic acid + CoA in the cytosol. MAR00319 (EC 6.2.1.3), encoded by ACSL4 or ACSBG1 or ACSL3 or ACSBG2 or SLC27A2 or ACSL1 or ACSL6 or ACSL5 or MEIKIN.
- (11Z)-docosenoyl-CoA + AMP + PPi ⇌ ATP + cis-cetoleic acid + CoA in the cytosol. MAR00323 (EC 6.2.1.3), encoded by ACSL4 or ACSBG1 or ACSL3 or ACSBG2 or SLC27A2 or ACSL1 or ACSL6 or ACSL5 or MEIKIN.
- AMP + PPi + tricosanoyl-CoA ⇌ ATP + CoA + tricosanoic acid in the cytosol. MAR00327 (EC 6.2.1.3), encoded by ACSL4 or ACSBG1 or ACSL3 or ACSBG2 or SLC27A2 or ACSL1 or ACSL6 or ACSL5 or MEIKIN.
- AMP + PPi + tetracosanoyl-CoA ⇌ ATP + CoA + lignocerate in the cytosol. MAR00331 (EC 6.2.1.3), encoded by ACSL4 or ACSBG1 or ACSL3 or ACSBG2 or SLC27A2 or ACSL1 or ACSL6 or ACSL5 or MEIKIN.
- (15Z)-tetracosenoyl-CoA + AMP + PPi ⇌ ATP + CoA + nervonic acid in the cytosol. MAR00337 (EC 6.2.1.3), encoded by ACSL4 or ACSBG1 or ACSL3 or ACSBG2 or SLC27A2 or ACSL1 or ACSL6 or ACSL5 or MEIKIN.
- AMP + hexacosanoyl-CoA + PPi ⇌ ATP + cerotic acid + CoA in the cytosol. MAR00341 (EC 6.2.1.3), encoded by ACSL4 or ACSBG1 or ACSL3 or ACSBG2 or SLC27A2 or ACSL1 or ACSL6 or ACSL5 or MEIKIN.
- AMP + hexacosenoyl-CoA + PPi ⇌ ATP + CoA + ximenic acid in the cytosol. MAR00345 (EC 6.2.1.3), encoded by ACSL4 or ACSBG1 or ACSL3 or ACSBG2 or SLC27A2 or ACSL1 or ACSL6 or ACSL5 or MEIKIN.
- AMP + linolenoyl-CoA + PPi ⇌ ATP + CoA + linolenate in the cytosol. MAR00349 (EC 6.2.1.3), encoded by ACSL4 or ACSBG1 or ACSL3 or ACSBG2 or SLC27A2 or ACSL1 or ACSL6 or ACSL5 or MEIKIN.
- (6Z,9Z,12Z,15Z)-octadecatetraenoyl-CoA + AMP + PPi ⇌ ATP + CoA + stearidonic acid in the cytosol. MAR00353 (EC 6.2.1.3), encoded by ACSL4 or ACSBG1 or ACSL3 or ACSBG2 or SLC27A2 or ACSL1 or ACSL6 or ACSL5 or MEIKIN.
- (8Z,11Z,14Z,17Z)-eicosatetraenoyl-CoA + AMP + PPi ⇌ ATP + CoA + omega-3-arachidonic acid in the cytosol. MAR00357 (EC 6.2.1.3), encoded by ACSL4 or ACSBG1 or ACSL3 or ACSBG2 or SLC27A2 or ACSL1 or ACSL6 or ACSL5 or MEIKIN.
- (5Z,8Z,11Z,14Z,17Z)-eicosapentaenoyl-CoA + AMP + PPi ⇌ ATP + CoA + EPA in the cytosol. MAR00361 (EC 6.2.1.3), encoded by ACSL4 or ACSBG1 or ACSL3 or ACSBG2 or SLC27A2 or ACSL1 or ACSL6 or ACSL5 or MEIKIN. PMID 10479480, 9784915, 10479480, 9784915.
- (7Z,10Z,13Z,16Z,19Z)-docosapentaenoyl-CoA + AMP + PPi ⇌ ATP + CoA + DPA in the cytosol. MAR00365 (EC 6.2.1.3), encoded by ACSL4 or ACSBG1 or ACSL3 or ACSBG2 or SLC27A2 or ACSL1 or ACSL6 or ACSL5 or MEIKIN.
- (9Z,12Z,15Z,18Z,21Z)-TPA + ATP + CoA ⇌ (9Z,12Z,15Z,18Z,21Z)-tetracosapentaenoyl-CoA + AMP + PPi in the cytosol. MAR00369 (EC 6.2.1.3), encoded by ACSL4 or ACSBG1 or ACSL3 or ACSBG2 or SLC27A2 or ACSL1 or ACSL6 or ACSL5 or MEIKIN.
- (6Z,9Z,12Z,15Z,18Z,21Z)-THA + ATP + CoA ⇌ (6Z,9Z,12Z,15Z,18Z,21Z)-tetracosahexaenoyl-CoA + AMP + PPi in the cytosol. MAR00373 (EC 6.2.1.3), encoded by ACSL4 or ACSBG1 or ACSL3 or ACSBG2 or SLC27A2 or ACSL1 or ACSL6 or ACSL5 or MEIKIN. PMID 9784915, 9784915.
- (4Z,7Z,10Z,13Z,16Z,19Z)-docosahexaenoyl-CoA + AMP + PPi ⇌ ATP + CoA + DHA in the cytosol. MAR00377 (EC 6.2.1.3), encoded by ACSL4 or ACSBG1 or ACSL3 or ACSBG2 or SLC27A2 or ACSL1 or ACSL6 or ACSL5 or MEIKIN.
- (11Z,14Z,17Z)-eicosatrienoic acid + ATP + CoA ⇌ (11Z,14Z,17Z)-eicosatrienoyl-CoA + AMP + PPi in the cytosol. MAR00381 (EC 6.2.1.3), encoded by ACSL4 or ACSBG1 or ACSL3 or ACSBG2 or SLC27A2 or ACSL1 or ACSL6 or ACSL5 or MEIKIN.
- 13,16,19-docosatrienoic acid + ATP + CoA ⇌ 13,16,19-docosatrienoyl-CoA + AMP + PPi in the cytosol. MAR00385 (EC 6.2.1.3), encoded by ACSL4 or ACSBG1 or ACSL3 or ACSBG2 or SLC27A2 or ACSL1 or ACSL6 or ACSL5 or MEIKIN.
- 10,13,16,19-docosatetraenoic acid + ATP + CoA ⇌ 10,13,16,19-docosatetraenoyl-CoA + AMP + PPi in the cytosol. MAR00389 (EC 6.2.1.3), encoded by ACSL4 or ACSBG1 or ACSL3 or ACSBG2 or SLC27A2 or ACSL1 or ACSL6 or ACSL5 or MEIKIN.
- 12,15,18,21-tetracosatetraenoic acid + ATP + CoA ⇌ 12,15,18,21-tetracosatetraenoyl-CoA + AMP + PPi in the cytosol. MAR00393 (EC 6.2.1.3), encoded by ACSL4 or ACSBG1 or ACSL3 or ACSBG2 or SLC27A2 or ACSL1 or ACSL6 or ACSL5 or MEIKIN.
- AMP + linoleoyl-CoA + PPi ⇌ ATP + CoA + linoleate in the cytosol. MAR00397 (EC 6.2.1.3), encoded by ACSL4 or ACSBG1 or ACSL3 or ACSBG2 or SLC27A2 or ACSL1 or ACSL6 or ACSL5 or MEIKIN. PMID 8584017. MetaNetX MNXR99175.
- AMP + gamma-linolenoyl-CoA + PPi ⇌ ATP + CoA + gamma-linolenate in the cytosol. MAR00401 (EC 6.2.1.3), encoded by ACSL4 or ACSBG1 or ACSL3 or ACSBG2 or SLC27A2 or ACSL1 or ACSL6 or ACSL5 or MEIKIN. PMID 8584017.
- AMP + dihomo-gamma-linolenoyl-CoA + PPi ⇌ ATP + CoA + dihomo-gamma-linolenate in the cytosol. MAR00405 (EC 6.2.1.3), encoded by ACSL4 or ACSBG1 or ACSL3 or ACSBG2 or SLC27A2 or ACSL1 or ACSL6 or ACSL5 or MEIKIN.
- AMP + arachidonyl-CoA + PPi ⇌ arachidonate + ATP + CoA in the cytosol. MAR00409 (EC 6.2.1.3), encoded by ACSL4 or ACSBG1 or ACSL3 or ACSBG2 or SLC27A2 or ACSL1 or ACSL6 or ACSL5 or MEIKIN. PMID 8584017, 12525535, 11889465. KEGG R01598; MetaNetX MNXR99183.
- (7Z,10Z,13Z,16Z)-docosatetraenoyl-CoA + AMP + PPi ⇌ adrenic acid + ATP + CoA in the cytosol. MAR00413 (EC 6.2.1.3), encoded by ACSL4 or ACSBG1 or ACSL3 or ACSBG2 or SLC27A2 or ACSL1 or ACSL6 or ACSL5 or MEIKIN.
- (9Z,12Z,15Z,18Z)-TTA + ATP + CoA ⇌ (9Z,12Z,15Z,18Z)-tetracosatetraenoyl-CoA + AMP + PPi in the cytosol. MAR00417 (EC 6.2.1.3), encoded by ACSL4 or ACSBG1 or ACSL3 or ACSBG2 or SLC27A2 or ACSL1 or ACSL6 or ACSL5 or MEIKIN.
- (6Z,9Z,12Z,15Z,18Z)-TPA + ATP + CoA ⇌ (6Z,9Z,12Z,15Z,18Z)-tetracosapentaenoyl-CoA + AMP + PPi in the cytosol. MAR00421 (EC 6.2.1.3), encoded by ACSL4 or ACSBG1 or ACSL3 or ACSBG2 or SLC27A2 or ACSL1 or ACSL6 or ACSL5 or MEIKIN. PMID 10479480, 9784915, 10479480, 9784915.
- (4Z,7Z,10Z,13Z,16Z)-DPA + ATP + CoA ⇌ (4Z,7Z,10Z,13Z,16Z)-docosapentaenoyl-CoA + AMP + PPi in the cytosol. MAR00425 (EC 6.2.1.3), encoded by ACSL4 or ACSBG1 or ACSL3 or ACSBG2 or SLC27A2 or ACSL1 or ACSL6 or ACSL5 or MEIKIN.
- (11Z,14Z)-eicosadienoic acid + ATP + CoA ⇌ (11Z,14Z)-eicosadienoyl-CoA + AMP + PPi in the cytosol. MAR00429 (EC 6.2.1.3), encoded by ACSL4 or ACSBG1 or ACSL3 or ACSBG2 or SLC27A2 or ACSL1 or ACSL6 or ACSL5 or MEIKIN.
- (13Z,16Z)-docosadienoic acid + ATP + CoA ⇌ (13Z,16Z)-docosadienoyl-CoA + AMP + PPi in the cytosol. MAR00433 (EC 6.2.1.3), encoded by ACSL4 or ACSBG1 or ACSL3 or ACSBG2 or SLC27A2 or ACSL1 or ACSL6 or ACSL5 or MEIKIN.
- 10,13,16-docosatrienoyl-CoA + AMP + PPi ⇌ 10,13,16-docosatriynoic acid + ATP + CoA in the cytosol. MAR00437 (EC 6.2.1.3), encoded by ACSL4 or ACSBG1 or ACSL3 or ACSBG2 or SLC27A2 or ACSL1 or ACSL6 or ACSL5 or MEIKIN.